Model Exported from COBRA Toolbox (Rimmi-K/chkn26): Unassigned
Organism: an organism or community that the file does not name
13 reactions and 13 genes.

- ATP + D-glycerate => ADP + H+ + 3-Phospho-D-glycerate in the cytosol. ATP:(R)-glycerate 3-phosphotransferase Glycine, serine and threonine metabolism EC:2.7.1.31 (EC 2.7.1.165), encoded by 427577.
- ATP + D-glycerate => H+ + ADP + 3-Phospho-D-glycerate in the unknownCompartment3. ATP:(R)-glycerate 3-phosphotransferase Glycine, serine and threonine metabolism EC:2.7.1.31 (EC 2.7.1.165), encoded by 427577.
- H2O + NAD+ + phenylacetaldehyde => 2 H+ + NADH + phenylacetate in the unknownCompartment6. Phenylacetaldehyde:NAD+ oxidoreductase Phenylalanine metabolism / Styrene degradation EC:1.2.1.5 EC:1.2.1.39, encoded by (428812 and 428813) or 395389.
- H2O + phenylacetaldehyde + NADP+ => 2 H+ + phenylacetate + NADPH in the unknownCompartment6. Aldehyde:NADP+ oxidoreductase Phenylalanine metabolism EC:1.2.1.5, encoded by (428812 and 428813) or 395389.
- ATP + CoA + R total => AMP + Diphosphate + R total Coenzyme A in the cytosol. R group phosphotase 1, no gene assigned.
- phosphorylase-limit dextrin (glycogenin-1,6{4[1,4-Glc], 4[1,4-Glc]}) => Glycogenin-G7G1 in the cytosol. amylo-1,6-glucosidase, 4-alpha-glucanotransferase  EC:2.4.1.25, encoded by 424474.
- H2O + Glycogenin-G7G1 => D-glucose + glycogen, structure 3 (glycogenin-7[1,4-Glc]) in the cytosol. amylo-1,6-glucosidase, 4-alpha-glucanotransferase  EC:3.2.1.33, encoded by 424474.
- H+ + lipoamide + 2-Oxoglutarate => CO2 + S-Succinyldihydrolipoamide in the unknownCompartment5. 2-oxoglutarate:[dihydrolipoyllysine-residue succinyltransferase]-lipoyllysine 2-oxidoreductase (decarboxylating, acceptor-succinylating) EC:1.2.4.2, encoded by 426429. PMID 10676873.
- H2O + Cholesterol-ester-palmn => H+ + cholesterol + Hexadecenoate (n-C16:1) in the unknownCompartment8. EC:3.1.1.13, encoded by 423789 or 417165.
- cholesterol + Octadecenoyl-CoA (n-C18:1CoA) => CoA + Cholesterol-ester-ol in the unknownCompartment8. EC:2.3.1.26, encoded by 424424.
- H2O + Cholesterol-ester-ol => H+ + cholesterol + octadecenoate (n-C18:1) in the unknownCompartment8. EC:3.1.1.13, encoded by 423789 or 417165.
- O2 + Palmitoyl-CoA (n-C16:0CoA) + 2 Ferrocytochrome b5 => 2 H2O + 2 Ferricytochrome b5 + palmitoleyl-CoA(4-) in the cytosol. steroyl-CoA,hydrogen-donor:oxygen oxidoreductase Polyunsaturated fatty acid biosynthesis EC:1.14.19.1, encoded by 395706 or 422598.
- CoA + 3-oxolaur-cis-5-enoyl-CoA => Acetyl-CoA + cis-dodec-3-enoyl-CoA(4-) in the unknownCompartment5. EC:2.3.1.16 (EC 2.3.1.86), encoded by 426847 or 770094.

Genes: 427577, 428812, 428813, 395389, 424474, 426429, 423789, 417165, 395706, 422598, 424424, 426847, 770094